One subsystem of 2702.151 (emmamglass/Gardnerella_Pangenome), a genome-scale metabolic model of Gardnerella vaginalis: 4 reactions and 4 genes.
The model file names no subsystems; reactions are grouped by the subsystem or pathway that their identifiers have in BiGG, VMH, KEGG or MetaCyc, so a group may be only a fragment of its pathway.
Gene identifiers with a prefix, such as gva:HMPREF0424_0623, appear to be sequence matches in KEGG and can belong to other species.

1. ATP:propanoate phosphotransferase, EC 2.7.2.1, 2.7.2.15
   Propionate + ATP <-> Propionyl phosphate + ADP  (cytosol)
   Genes: gva:HMPREF0424_0623

2. PTAALT-RXN, EC 2.3.1.-, 2.3.1.222, 2.3.1.8
   Phosphate + Propionyl-CoA <-> CoA + Propionyl phosphate  (cytosol)
   Genes: gva:HMPREF0424_0624

3. 2-Hydroxybutyrate:NAD+ oxidoreductase, EC 1.1.1.27
   2-Hydroxybutyrate + NAD <-> NADH + H+ + 2-Oxobutyrate  (cytosol)
   Genes: gva:HMPREF0424_0663

4. 2-Oxobutanoate formate lyase, EC 2.3.1.-, 2.3.1.54
   2-Oxobutyrate + CoA <-> Formate + Propionyl-CoA  (cytosol)
   Genes: gva:HMPREF0424_0886

Genes: gva:HMPREF0424_0886, gva:HMPREF0424_0623, gva:HMPREF0424_0663, gva:HMPREF0424_0624

Subsystem: Propanoate metabolism